One subsystem of Path2Models BMID000000141898, a genome-scale metabolic model of Rickettsia slovaca str. D-CWPP: 4 reactions and 2 genes.
The model assigns no subsystems; reactions are grouped by the KEGG pathway of their KEGG reaction, so a group may be only a fragment of its pathway. Arrows are two-way because the pipeline did not curate directions.

- H2O + cellobiose <-> 2 beta-D-glucose in the intracellular. cellobiose glucohydrolase (EC 3.2.1.21), encoded by MC3_06015.
- H2O + Cellulose <-> beta-D-glucose + Cellulose in the intracellular. 1,4-beta-D-Glucan glucohydrolase (EC 3.2.1.21), encoded by MC3_06015.
- H2O + D-glucoside <-> a primary alcohol + alpha-D-glucose in the intracellular. D-Glucoside glucohydrolase (EC 3.2.1.21), encoded by MC3_06015.
- H2O + UDP-D-glucose(2-) + 2 NAD(+) <-> 3 H(+) + 2 NADH(2-) + UDP-alpha-D-glucuronate(3-) in the intracellular. UDP-glucose:NAD+ 6-oxidoreductase (EC 1.1.1.22), encoded by MC3_06725.

Genes: MC3_06015, MC3_06725

Subsystem: Starch and sucrose metabolism